E_rectale_ATCC33656 (cumbof/muODE), a genome-scale metabolic model of an organism or community that the file does not name: subsystems with one or two reactions (part 2 of 2)

shikimate degradation II
1. L-quinate:NAD+ 3-oxidoreductase (rxn01363_c0), EC 1.1.1.282
   NAD + Quinate <-> H+ + NADH + 5-Dehydroquinate  (cytosol)
   Genes: NC_012781_1_2518 or NC_012781_1_2523

choline biosynthesis III
1. CTP:choline-phosphate cytidylyltransferase (rxn01380_c0), EC 2.7.7.15
   CTP + Phosphocholine <-> PPi + CDPcholine  (cytosol)
   Genes: NC_012781_1_2309
2. CTP:choline-phosphate cytidylyltransferase (rxn01885_c0), EC 2.7.7.15
   CTP + 2-Trimethylaminoethylphosphonate <-> PPi + CMP-2-trimethylaminoethylphosphonate  (cytosol)
   Genes: NC_012781_1_2309

L-arginine degradation XI
1. 4-Guanidinobutanoate amidinohydrolase (rxn01462_c0), EC 3.5.3.7
   H2O + 4-Guanidinobutanoate -> Urea + GABA  (cytosol)

geranylgeranyl diphosphate biosynthesis
1. trans,trans-Farnesyl-diphosphate:isopentenyl-diphosphate farnesyltranstransferase (rxn01486_c0), EC 2.5.1.29
   Isopentenyldiphosphate + Farnesyldiphosphate -> PPi + H+ + Geranylgeranyl diphosphate  (cytosol)
   Genes: NC_012781_1_1960

fructose degradation
1. ATP:D-fructose-1-phosphate 6-phosphotransferase (rxn01492_c0), EC 2.7.1.56
   ATP + D-fructose-1-phosphate -> H+ + ADP + D-fructose-1,6-bisphosphate  (cytosol)
   Genes: NC_012781_1_11
2. ATP:D-tagatose-6-phosphate 1-phosphotransferase (rxn02314_c0), EC 2.7.1.11
   ATP + D-Tagatose 6-phosphate -> H+ + ADP + D-Tagatose 1,6-biphosphate  (cytosol)
   Genes: NC_012781_1_289 or NC_012781_1_914

pyrimidine deoxyribonucleosides salvage
1. 5,10-Methylenetetrahydrofolate:dUMP C-methyltransferase (rxn01520_c0), EC 2.1.1.45
   5-10-Methylenetetrahydrofolate + dUMP -> Dihydrofolate + dTMP  (cytosol)
   Genes: NC_012781_1_1082
2. TMDSf (rxn11007_c0), EC 2.1.1.45
   5-10-Methylenetetrahydrofolate + dUMP + FMNH2 <-> H+ + FMN + Tetrahydrofolate + dTMP  (cytosol)
   Genes: NC_012781_1_1082

diethylphosphate degradation
1. thiamin monophosphate phosphohydrolase (rxn01539_c0), EC 3.1.3.100
   H2O + Thiamine phosphate -> Phosphate + Thiamin  (cytosol)
   Genes: NC_012781_1_2069

phosphate acquisition
1. thiamin monophosphate phosphohydrolase (rxn01539_c0), EC 3.1.3.100
   H2O + Thiamine phosphate -> Phosphate + Thiamin  (cytosol)
   Genes: NC_012781_1_2069

thiamine diphosphate biosynthesis III (Staphylococcus)
1. thiamin monophosphate phosphohydrolase (rxn01539_c0), EC 3.1.3.100
   H2O + Thiamine phosphate -> Phosphate + Thiamin  (cytosol)
   Genes: NC_012781_1_2069

L-lysine degradation IV
1. 5-Aminopentanoate:2-oxoglutarate aminotransferase (rxn01631_c0), EC 2.6.1.48
   2-Oxoglutarate + 5-Aminopentanoate <-> L-Glutamate + 5-Oxopentanoate  (cytosol)
   Genes: NC_012781_1_83

glycerol degradation III
1. Propane-1,3-diol:NAD+ 1-oxidoreductase (rxn01710_c0), EC 1.1.1.1
   H+ + NADH + Propanal <-> NAD + Optal  (cytosol)
   Genes: NC_012781_1_1973 or NC_012781_1_86 or NC_012781_1_946
2. propane-1,3-diol:NAD+ 1-oxidoreductase (rxn02235_c0), EC 1.1.1.202
   NAD + 1,3-Propanediol <-> H+ + NADH + 3-Hydroxypropanal  (cytosol)
   Genes: NC_012781_1_86 or NC_012781_1_946

D-xylose degradation IV
1. D-Xylonate hydro-lyase (rxn01753_c0), EC 4.2.1.82
   D-Xylonate -> H2O + 2-Dehydro-3-deoxy-D-xylonate  (cytosol)
   Genes: NC_012781_1_1655

D-xylose degradation V
1. D-Xylonate hydro-lyase (rxn01753_c0), EC 4.2.1.82
   D-Xylonate -> H2O + 2-Dehydro-3-deoxy-D-xylonate  (cytosol)
   Genes: NC_012781_1_1655

D-xylose degradation VI
1. D-Xylonate hydro-lyase (rxn01753_c0), EC 4.2.1.82
   D-Xylonate -> H2O + 2-Dehydro-3-deoxy-D-xylonate  (cytosol)
   Genes: NC_012781_1_1655

L-arabinose degradation III
1. L-Arabinonate hydro-lyase (rxn01828_c0), EC 4.2.1.25
   L-Arabinonate -> H2O + 2-Dehydro-3-deoxy-L-pentonate  (cytosol)
   Genes: NC_012781_1_1655

L-arabinose degradation V
1. L-Arabinonate hydro-lyase (rxn01828_c0), EC 4.2.1.25
   L-Arabinonate -> H2O + 2-Dehydro-3-deoxy-L-pentonate  (cytosol)
   Genes: NC_012781_1_1655

1,2-propanediol biosynthesis from lactate (engineered)
1. Propane-1,2-diol:NAD+ 1-oxidoreductase (rxn01879_c0), EC 1.1.1.21
   NADP + 1,2-Propanediol <-> H+ + NADPH + Lactaldehyde  (cytosol)
   Genes: NC_012781_1_2208 or NC_012781_1_2701 or NC_012781_1_3064
2. Propane-1,2-diol:NAD+ 1-oxidoreductase (rxn15345_c0), EC 1.1.1.21
   NADP + (2S)-propane-1,2-diol <-> H+ + NADPH + L-Lactaldehyde  (cytosol)
   Genes: NC_012781_1_2208 or NC_012781_1_2701 or NC_012781_1_3064

m-cresol degradation
1. Phenylethylalcohol:NAD+ oxidoreductase (rxn01902_c0), EC 1.1.1.1
   NAD + 2-phenylethanol <-> H+ + NADH + alpha-Tolualdehyde  (cytosol)
   Genes: NC_012781_1_1973 or NC_012781_1_86 or NC_012781_1_946
2. 4-Hydroxyphenylethanol:NAD+ oxidoreductase (rxn02996_c0), EC 1.1.1.1
   NAD + Tyrosol <-> H+ + NADH + 4-Hydroxyphenylacetaldehyde  (cytosol)
   Genes: NC_012781_1_1973 or NC_012781_1_86 or NC_012781_1_946

1,3-dimethylbenzene degradation to 3-methylbenzoate
1. Phenylethylalcohol:NAD+ oxidoreductase (rxn01902_c0), EC 1.1.1.1
   NAD + 2-phenylethanol <-> H+ + NADH + alpha-Tolualdehyde  (cytosol)
   Genes: NC_012781_1_1973 or NC_012781_1_86 or NC_012781_1_946
2. 4-Hydroxyphenylethanol:NAD+ oxidoreductase (rxn02996_c0), EC 1.1.1.1
   NAD + Tyrosol <-> H+ + NADH + 4-Hydroxyphenylacetaldehyde  (cytosol)
   Genes: NC_012781_1_1973 or NC_012781_1_86 or NC_012781_1_946

1,4-dimethylbenzene degradation to 4-methylbenzoate
1. Phenylethylalcohol:NAD+ oxidoreductase (rxn01902_c0), EC 1.1.1.1
   NAD + 2-phenylethanol <-> H+ + NADH + alpha-Tolualdehyde  (cytosol)
   Genes: NC_012781_1_1973 or NC_012781_1_86 or NC_012781_1_946
2. 4-Hydroxyphenylethanol:NAD+ oxidoreductase (rxn02996_c0), EC 1.1.1.1
   NAD + Tyrosol <-> H+ + NADH + 4-Hydroxyphenylacetaldehyde  (cytosol)
   Genes: NC_012781_1_1973 or NC_012781_1_86 or NC_012781_1_946

3-chlorotoluene degradation II
1. Phenylethylalcohol:NAD+ oxidoreductase (rxn01902_c0), EC 1.1.1.1
   NAD + 2-phenylethanol <-> H+ + NADH + alpha-Tolualdehyde  (cytosol)
   Genes: NC_012781_1_1973 or NC_012781_1_86 or NC_012781_1_946
2. 4-Hydroxyphenylethanol:NAD+ oxidoreductase (rxn02996_c0), EC 1.1.1.1
   NAD + Tyrosol <-> H+ + NADH + 4-Hydroxyphenylacetaldehyde  (cytosol)
   Genes: NC_012781_1_1973 or NC_012781_1_86 or NC_012781_1_946

toluene degradation to benzoate
1. Phenylethylalcohol:NAD+ oxidoreductase (rxn01902_c0), EC 1.1.1.1
   NAD + 2-phenylethanol <-> H+ + NADH + alpha-Tolualdehyde  (cytosol)
   Genes: NC_012781_1_1973 or NC_012781_1_86 or NC_012781_1_946
2. 4-Hydroxyphenylethanol:NAD+ oxidoreductase (rxn02996_c0), EC 1.1.1.1
   NAD + Tyrosol <-> H+ + NADH + 4-Hydroxyphenylacetaldehyde  (cytosol)
   Genes: NC_012781_1_1973 or NC_012781_1_86 or NC_012781_1_946

spermine biosynthesis
1. S-adenosylmethioninamine:spermidine 3-aminopropyltransferase (rxn02061_c0), EC 2.5.1.16
   S-Adenosylmethioninamine + Spermidine <-> H+ + 5-Methylthioadenosine + Spermine  (cytosol)

D-galactonate degradation
1. D-Galactonate hydro-lyase (rxn02173_c0), EC 4.2.1.140, 4.2.1.6
   D-Galactonate -> H2O + 2-Dehydro-3-deoxy-D-galactonate  (cytosol)
   Genes: NC_012781_1_1655

acrylate degradation
1. 3-Hydroxypropionyl-CoA hydro-lyase (rxn02181_c0), EC 4.2.1.116
   3-Hydroxypropanoyl-CoA <-> H2O + Acrylyl-CoA  (cytosol)
   Genes: NC_012781_1_876

acrylate degradation II
1. 3-Hydroxypropionyl-CoA hydro-lyase (rxn02181_c0), EC 4.2.1.116
   3-Hydroxypropanoyl-CoA <-> H2O + Acrylyl-CoA  (cytosol)
   Genes: NC_012781_1_876

nicotinate degradation III
1. (2R,3S)-2,3-dimethylmalate hydro-lyase (dimethylmaleate-forming) (rxn02202_c0), EC 4.2.1.85
   2,3-Dimethylmalate <-> H2O + Dimethylmaleic acid  (cytosol)
   Genes: NC_012781_1_1762 and NC_012781_1_1763
2. (2R,3S)-2,3-dimethylmalate hydro-lyase (dimethylmaleate-forming) (rxn02203_c0), EC 4.2.1.85
   (2R,3S)-2,3-Dimethylmalate <-> H2O + Dimethylmaleic acid  (cytosol)
   Genes: NC_012781_1_1762 and NC_012781_1_1763

3-dehydroquinate biosynthesis I
1. 2-Dehydro-3-deoxy-D-arabino-heptonate 7-phosphate phosphate-lyase (cyclyzing) (rxn02212_c0), EC 4.2.3.4
   DAHP -> Phosphate + 5-Dehydroquinate  (cytosol)
   Genes: NC_012781_1_1301

gallate biosynthesis
1. 3-Dehydroquinate hydro-lyase (rxn02213_c0), EC 4.2.1.10
   5-Dehydroquinate -> H2O + 3-Dehydroshikimate  (cytosol)
   Genes: NC_012781_1_2516

quinate degradation I
1. 3-Dehydroquinate hydro-lyase (rxn02213_c0), EC 4.2.1.10
   5-Dehydroquinate -> H2O + 3-Dehydroshikimate  (cytosol)
   Genes: NC_012781_1_2516

galactitol degradation
1. ATP:D-tagatose-6-phosphate 1-phosphotransferase (rxn02314_c0), EC 2.7.1.11
   ATP + D-Tagatose 6-phosphate -> H+ + ADP + D-Tagatose 1,6-biphosphate  (cytosol)
   Genes: NC_012781_1_289 or NC_012781_1_914

D-arabinose degradation I
1. ATP:L-fuculose 1-phosphotransferase (rxn02319_c0), EC 2.7.1.51
   ATP + L-Fuculose -> H+ + ADP + L-Fuculose1-phosphate  (cytosol)
   Genes: NC_012781_1_579

fucose degradation
1. ATP:L-fuculose 1-phosphotransferase (rxn02319_c0), EC 2.7.1.51
   ATP + L-Fuculose -> H+ + ADP + L-Fuculose1-phosphate  (cytosol)
   Genes: NC_012781_1_579

L-proline degradation I
1. L-glutamate 5-semialdehyde dehydratase (spontaneous) (rxn02374_c0)
   L-Glutamate5-semialdehyde -> H2O + H+ + 1-Pyrroline-5-carboxylate  (cytosol)
2. proline oxidase (rxn13741_c0), EC 1.5.1.2
   L-Proline + Ubiquinone-8 -> H+ + 1-Pyrroline-5-carboxylate + Ubiquinol-8  (cytosol)
   Genes: NC_012781_1_1025

ethylene biosynthesis II (microbes)
1. L-glutamate 5-semialdehyde dehydratase (spontaneous) (rxn02374_c0)
   L-Glutamate5-semialdehyde -> H2O + H+ + 1-Pyrroline-5-carboxylate  (cytosol)

indolmycin biosynthesis
1. L-glutamate 5-semialdehyde dehydratase (spontaneous) (rxn02374_c0)
   L-Glutamate5-semialdehyde -> H2O + H+ + 1-Pyrroline-5-carboxylate  (cytosol)

hydroxymethylpyrimidine salvage
1. ATP:4-amino-5-hydroxymethyl-2-methylpyrimidine 5-phosphotransferase (rxn02484_c0), EC 2.7.1.49
   ATP + Toxopyrimidine -> H+ + ADP + 4-Amino-5-phosphomethyl-2-methylpyrimidine  (cytosol)
   Genes: NC_012781_1_2236
2. ATP:4-amino-2-methyl-5-phosphomethylpyrimidine phosphotransferase (rxn03108_c0), EC 2.7.4.7
   H+ + ATP + 4-Amino-5-phosphomethyl-2-methylpyrimidine <-> ADP + 4-Amino-2-methyl-5-diphosphomethylpyrimidine  (cytosol)
   Genes: NC_012781_1_2236

L-selenocysteine biosynthesis I (bacteria)
1. ATP:selenide, water phosphotransferase (rxn02569_c0), EC 2.7.9.3
   H2O + ATP + Selenide <-> Phosphate + 2 H+ + AMP + Selenophosphate  (cytosol)
   Genes: NC_012781_1_2800
2. L-Serine:tRNA(Ser) ligase (AMP-forming) (rxn06446_c0), EC 6.1.1.11
   ATP + L-Serine + tRNA(Ser) <-> PPi + 2 H+ + AMP + L-Seryl-tRNA(Ser)  (cytosol)
   Genes: NC_012781_1_973

adenosylcobalamin biosynthesis from adenosylcobinamide-GDP I
1. Nicotinate-nucleotide:dimethylbenzimidazole phospho-D-ribosyltransferase (rxn02897_c0), EC 2.4.2.21
   Nicotinate ribonucleotide + Dimethylbenzimidazole <-> H+ + Niacin + alpha-Ribazole 5'-phosphate  (cytosol)
   Genes: NC_012781_1_1701
2. Nicotinate-nucleotide 5-hydroxybenzimidazole phosphoribosyltransferase (rxn10582_c0), EC 2.4.2.21
   Nicotinate ribonucleotide + 5-hydroxybenzimidazole -> H+ + Niacin + N1-(5-Phospho-alpha-D-ribosyl)-5-hydroxybenzimidazole  (cytosol)
   Genes: NC_012781_1_1701

adeninyl adenosylcobamide biosynthesis from adenosylcobinamide-GDP
1. Nicotinate-nucleotide:dimethylbenzimidazole phospho-D-ribosyltransferase (rxn02897_c0), EC 2.4.2.21
   Nicotinate ribonucleotide + Dimethylbenzimidazole <-> H+ + Niacin + alpha-Ribazole 5'-phosphate  (cytosol)
   Genes: NC_012781_1_1701
2. Nicotinate-nucleotide 5-hydroxybenzimidazole phosphoribosyltransferase (rxn10582_c0), EC 2.4.2.21
   Nicotinate ribonucleotide + 5-hydroxybenzimidazole -> H+ + Niacin + N1-(5-Phospho-alpha-D-ribosyl)-5-hydroxybenzimidazole  (cytosol)
   Genes: NC_012781_1_1701

2-methyladeninyl adenosylcobamide biosynthesis from adenosylcobinamide-GDP
1. Nicotinate-nucleotide:dimethylbenzimidazole phospho-D-ribosyltransferase (rxn02897_c0), EC 2.4.2.21
   Nicotinate ribonucleotide + Dimethylbenzimidazole <-> H+ + Niacin + alpha-Ribazole 5'-phosphate  (cytosol)
   Genes: NC_012781_1_1701
2. Nicotinate-nucleotide 5-hydroxybenzimidazole phosphoribosyltransferase (rxn10582_c0), EC 2.4.2.21
   Nicotinate ribonucleotide + 5-hydroxybenzimidazole -> H+ + Niacin + N1-(5-Phospho-alpha-D-ribosyl)-5-hydroxybenzimidazole  (cytosol)
   Genes: NC_012781_1_1701

5-methoxy-6-methylbenzimidazolyl adenosylcobamide biosynthesis from adenosylcobinamide-GDP
1. Nicotinate-nucleotide:dimethylbenzimidazole phospho-D-ribosyltransferase (rxn02897_c0), EC 2.4.2.21
   Nicotinate ribonucleotide + Dimethylbenzimidazole <-> H+ + Niacin + alpha-Ribazole 5'-phosphate  (cytosol)
   Genes: NC_012781_1_1701
2. Nicotinate-nucleotide 5-hydroxybenzimidazole phosphoribosyltransferase (rxn10582_c0), EC 2.4.2.21
   Nicotinate ribonucleotide + 5-hydroxybenzimidazole -> H+ + Niacin + N1-(5-Phospho-alpha-D-ribosyl)-5-hydroxybenzimidazole  (cytosol)
   Genes: NC_012781_1_1701

5-methoxybenzimidazolyl adenosylcobamide biosynthesis from adenosylcobinamide-GDP
1. Nicotinate-nucleotide:dimethylbenzimidazole phospho-D-ribosyltransferase (rxn02897_c0), EC 2.4.2.21
   Nicotinate ribonucleotide + Dimethylbenzimidazole <-> H+ + Niacin + alpha-Ribazole 5'-phosphate  (cytosol)
   Genes: NC_012781_1_1701
2. Nicotinate-nucleotide 5-hydroxybenzimidazole phosphoribosyltransferase (rxn10582_c0), EC 2.4.2.21
   Nicotinate ribonucleotide + 5-hydroxybenzimidazole -> H+ + Niacin + N1-(5-Phospho-alpha-D-ribosyl)-5-hydroxybenzimidazole  (cytosol)
   Genes: NC_012781_1_1701

5-methylbenzimidazolyl adenosylcobamide biosynthesis from adenosylcobinamide-GDP
1. Nicotinate-nucleotide:dimethylbenzimidazole phospho-D-ribosyltransferase (rxn02897_c0), EC 2.4.2.21
   Nicotinate ribonucleotide + Dimethylbenzimidazole <-> H+ + Niacin + alpha-Ribazole 5'-phosphate  (cytosol)
   Genes: NC_012781_1_1701
2. Nicotinate-nucleotide 5-hydroxybenzimidazole phosphoribosyltransferase (rxn10582_c0), EC 2.4.2.21
   Nicotinate ribonucleotide + 5-hydroxybenzimidazole -> H+ + Niacin + N1-(5-Phospho-alpha-D-ribosyl)-5-hydroxybenzimidazole  (cytosol)
   Genes: NC_012781_1_1701

5-hydroxybenzimidazolyl adenosylcobamide biosynthesis from adenosylcobinamide-GDP
1. Nicotinate-nucleotide:dimethylbenzimidazole phospho-D-ribosyltransferase (rxn02897_c0), EC 2.4.2.21
   Nicotinate ribonucleotide + Dimethylbenzimidazole <-> H+ + Niacin + alpha-Ribazole 5'-phosphate  (cytosol)
   Genes: NC_012781_1_1701
2. Nicotinate-nucleotide 5-hydroxybenzimidazole phosphoribosyltransferase (rxn10582_c0), EC 2.4.2.21
   Nicotinate ribonucleotide + 5-hydroxybenzimidazole -> H+ + Niacin + N1-(5-Phospho-alpha-D-ribosyl)-5-hydroxybenzimidazole  (cytosol)
   Genes: NC_012781_1_1701

benzimidazolyl adenosylcobamide biosynthesis from adenosylcobinamide-GDP
1. Nicotinate-nucleotide:dimethylbenzimidazole phospho-D-ribosyltransferase (rxn02897_c0), EC 2.4.2.21
   Nicotinate ribonucleotide + Dimethylbenzimidazole <-> H+ + Niacin + alpha-Ribazole 5'-phosphate  (cytosol)
   Genes: NC_012781_1_1701
2. Nicotinate-nucleotide 5-hydroxybenzimidazole phosphoribosyltransferase (rxn10582_c0), EC 2.4.2.21
   Nicotinate ribonucleotide + 5-hydroxybenzimidazole -> H+ + Niacin + N1-(5-Phospho-alpha-D-ribosyl)-5-hydroxybenzimidazole  (cytosol)
   Genes: NC_012781_1_1701

L-arginine degradation II (AST pathway)
1. N2-succinyl-L-ornithine:2-oxoglutarate 5-aminotransferase (rxn02944_c0), EC 2.6.1.81
   2-Oxoglutarate + N2-Succinyl-L-ornithine <-> L-Glutamate + N-Succinyl-L-glutamate 5-semialdehyde  (cytosol)
   Genes: NC_012781_1_1399 or NC_012781_1_83

lactose degradation II
1. 3-Ketolactose galactohydrolase (rxn03273_c0), EC 3.2.1.23
   H2O + 3-Ketolactose -> beta-D-Glucose + 3-Keto-beta-D-galactose  (cytosol)
   Genes: NC_012781_1_1141 or NC_012781_1_1202 or NC_012781_1_1796 or NC_012781_1_1797 or NC_012781_1_2170 or NC_012781_1_3252

conversion of succinate to propanoate
1. Methylmalonyl-CoA carboxy-lyase (rxn03674_c0), EC 4.1.1.9
   Methylmalonyl-CoA -> CO2 + Propionyl-CoA  (cytosol)
   Genes: (NC_012781_1_1414 and NC_012781_1_1417) or NC_012781_1_2786
2. methylmalonyl-CoA carboxy-lyase (rxn15539_c0), EC 4.1.1.9
   H+ + L-methylmalonyl-CoA -> CO2 + Propionyl-CoA  (cytosol)
   Genes: (NC_012781_1_1414 and NC_012781_1_1417) or NC_012781_1_2786

clavulanate biosynthesis
1. rxn03762 (rxn03762_c0), EC 2.5.1.66
   L-Arginine + Glyceraldehyde3-phosphate -> Phosphate + H+ + L-N2-(2-Carboxyethyl)arginine  (cytosol)
   Genes: NC_012781_1_1654

benzoyl-CoA degradation III (anaerobic)
1. rxn03864 (rxn03864_c0), EC 1.1.1.-
   NAD + 2-Hydroxycyclohexane-1-carboxyl-CoA <-> H+ + NADH + 2-Oxocyclohexane-1-carbonyl-CoA  (cytosol)
   Genes: NC_012781_1_2787
2. dicarboxylate 3oxoacyl-coa thiolase (c7:0) (rxn03866_c0), EC 2.3.1.-
   CoA + 3-Ketopimelyl-CoA <-> Acetyl-CoA + Glutaryl-CoA  (cytosol)
   Genes: NC_012781_1_636

benzoyl-CoA degradation II (anaerobic)
1. dicarboxylate 3oxoacyl-coa thiolase (c7:0) (rxn03866_c0), EC 2.3.1.-
   CoA + 3-Ketopimelyl-CoA <-> Acetyl-CoA + Glutaryl-CoA  (cytosol)
   Genes: NC_012781_1_636

L-arabinose degradation I
1. L-ribulose-5-phosphate 4-epimerase (rxn04082_c0), EC 5.1.3.4
   L-ribulose-5-phosphate <-> D-Xylulose5-phosphate  (cytosol)
   Genes: NC_012781_1_580

L-lyxose degradation
1. L-ribulose-5-phosphate 4-epimerase (rxn04082_c0), EC 5.1.3.4
   L-ribulose-5-phosphate <-> D-Xylulose5-phosphate  (cytosol)
   Genes: NC_012781_1_580

L-ascorbate degradation II (bacterial, aerobic)
1. L-ribulose-5-phosphate 4-epimerase (rxn04082_c0), EC 5.1.3.4
   L-ribulose-5-phosphate <-> D-Xylulose5-phosphate  (cytosol)
   Genes: NC_012781_1_580

L-ascorbate degradation I (bacterial, anaerobic)
1. L-ribulose-5-phosphate 4-epimerase (rxn04082_c0), EC 5.1.3.4
   L-ribulose-5-phosphate <-> D-Xylulose5-phosphate  (cytosol)
   Genes: NC_012781_1_580

dTDP-3-acetamido-3,6-dideoxy-alpha-D-glucose biosynthesis
1. dTDP-3-amino-3,6-dideoxy-alpha-D-glucopyranose:2-oxoglutarate aminotransferase (rxn04285_c0), EC 2.6.1.89
   L-Glutamate + dTDP-3-oxo-6-deoxy-D-glucose <-> 2-Oxoglutarate + dTDP-3-amino-3,6-dideoxy-D-glucose  (cytosol)
   Genes: NC_012781_1_2874

dTDP-alpha-D-mycaminose biosynthesis
1. dTDP-3-amino-3,6-dideoxy-alpha-D-glucopyranose:2-oxoglutarate aminotransferase (rxn04285_c0), EC 2.6.1.89
   L-Glutamate + dTDP-3-oxo-6-deoxy-D-glucose <-> 2-Oxoglutarate + dTDP-3-amino-3,6-dideoxy-D-glucose  (cytosol)
   Genes: NC_012781_1_2874

dTDP-D-desosamine biosynthesis
1. dTDP-3-amino-3,4,6-trideoxy-D-glucose:2-oxoglutarate aminotransferase (rxn04288_c0), EC 2.6.1.106
   L-Glutamate + dTDP-3-oxo-4,6-dideoxy-D-glucose <-> 2-Oxoglutarate + dTDP-3-amino-3,4,6-trideoxy-D-glucose  (cytosol)
   Genes: NC_012781_1_2874

adenosylcobinamideGDP salvage from cobinamide II
1. adenosylcobyric acid:(R)-1-aminopropan-2-yl phosphate ligase (rxn04384_c0), EC 6.3.1.10
   ATP + Adenosylcobyric acid + (R)-1-Aminopropan-2-yl phosphate -> Phosphate + H+ + ADP + Adenosyl cobinamide phosphate  (cytosol)
   Genes: NC_012781_1_1696
2. adenosylcobyric acid:(R)-1-aminopropan-2-ol ligase (ADP-forming) (rxn05054_c0), EC 6.3.1.10
   ATP + Adenosylcobyric acid + 1-Aminopropan-2-ol -> Phosphate + H+ + ADP + Adenosyl cobinamide  (cytosol)
   Genes: NC_012781_1_1696

aminopropanol phosphate biosynthesis I
1. L-threonine-O-3-phosphate carboxy-lyase (rxn04385_c0), EC 4.1.1.81
   H+ + L-Threonine phosphate -> CO2 + (R)-1-Aminopropan-2-yl phosphate  (cytosol)
   Genes: NC_012781_1_1607 or NC_012781_1_1695

cyanate degradation
1. carbamate hydro-lyase (rxn05064_c0), EC 3.5.1.110, 4.2.1.104
   2 H+ + Carbamate <-> CO2 + NH3  (cytosol)

cyanuric acid degradation II
1. carbamate hydro-lyase (rxn05064_c0), EC 3.5.1.110, 4.2.1.104
   2 H+ + Carbamate <-> CO2 + NH3  (cytosol)

urea degradation I
1. carbamate hydro-lyase (rxn05064_c0), EC 3.5.1.110, 4.2.1.104
   2 H+ + Carbamate <-> CO2 + NH3  (cytosol)

cyanuric acid degradation I
1. carbamate hydro-lyase (rxn05064_c0), EC 3.5.1.110, 4.2.1.104
   2 H+ + Carbamate <-> CO2 + NH3  (cytosol)

uracil degradation III
1. carbamate hydro-lyase (rxn05064_c0), EC 3.5.1.110, 4.2.1.104
   2 H+ + Carbamate <-> CO2 + NH3  (cytosol)

putrescine degradation IV
1. rxn05118 (rxn05118_c0), EC 2.6.1.82
   4-Aminobutanal <-> H2O + 1-Pyrroline  (cytosol)
   Genes: NC_012781_1_1399 or NC_012781_1_83

pyridoxal 5'-phosphate biosynthesis II
1. Pyridoxal 5-phosphate synthase (rxn05144_c0), EC 4.3.3.6
   L-Glutamine + Glyceraldehyde3-phosphate + D-Ribulose5-phosphate -> 3 H2O + Phosphate + H+ + L-Glutamate + Pyridoxal phosphate  (cytosol)
   Genes: NC_012781_1_2617 and NC_012781_1_2618

candicidin biosynthesis
1. Acetyl-CoA carbon-dioxide ligase (rxn05321_c0), EC 2.1.3.15
   Acetyl-CoA + carboxybiotin -> Malonyl-CoA + BIOT  (cytosol)
   Genes: NC_012781_1_2784
2. Acetyl-CoA:carbon-dioxide ligase (ADP-forming) (rxn06673_c0), EC 2.1.3.15
   Acetyl-CoA + Carboxybiotin-carboxyl-carrier protein -> Malonyl-CoA + Holo-[carboxylase]  (cytosol)
   Genes: NC_012781_1_2784

bryostatin biosynthesis
1. Malonyl-CoA:[acyl-carrier-protein] S-malonyltransferase (rxn05465_c0), EC 2.3.1.39
   Malonyl-CoA + ACP -> CoA + Malonyl-acyl-carrierprotein-  (cytosol)
   Genes: NC_012781_1_2787 or NC_012781_1_2788

pederin biosynthesis
1. Malonyl-CoA:[acyl-carrier-protein] S-malonyltransferase (rxn05465_c0), EC 2.3.1.39
   Malonyl-CoA + ACP -> CoA + Malonyl-acyl-carrierprotein-  (cytosol)
   Genes: NC_012781_1_2787 or NC_012781_1_2788

PWY-8438
1. Malonyl-CoA:[acyl-carrier-protein] S-malonyltransferase (rxn05465_c0), EC 2.3.1.39
   Malonyl-CoA + ACP -> CoA + Malonyl-acyl-carrierprotein-  (cytosol)
   Genes: NC_012781_1_2787 or NC_012781_1_2788

mycobactin biosynthesis
1. Malonyl-CoA:[acyl-carrier-protein] S-malonyltransferase (rxn05465_c0), EC 2.3.1.39
   Malonyl-CoA + ACP -> CoA + Malonyl-acyl-carrierprotein-  (cytosol)
   Genes: NC_012781_1_2787 or NC_012781_1_2788

L-glutamate biosynthesis V
1. L-Glutamate:ferredoxin oxidoreductase (transaminating) (rxn05760_c0), EC 1.4.7.1
   2 H+ + 2-Oxoglutarate + L-Glutamine + 2 Reducedferredoxin -> 2 L-Glutamate + 2 Oxidizedferredoxin  (cytosol)
   Genes: NC_012781_1_2019

biotin biosynthesis from 8-amino-7-oxononanoate II
1. Dethiobiotin:sulfur sulfurtransferase (rxn05927_c0), EC 2.8.1.6
   2 S-Adenosyl-L-methionine + 2 Reducedferredoxin + S + Dethiobiotin -> 2 L-Methionine + BIOT + 2 Oxidizedferredoxin + 2 5'-Deoxyadenosine  (cytosol)
   Genes: NC_012781_1_786

biotin biosynthesis from 8-amino-7-oxononanoate III
1. Dethiobiotin:sulfur sulfurtransferase (rxn05927_c0), EC 2.8.1.6
   2 S-Adenosyl-L-methionine + 2 Reducedferredoxin + S + Dethiobiotin -> 2 L-Methionine + BIOT + 2 Oxidizedferredoxin + 2 5'-Deoxyadenosine  (cytosol)
   Genes: NC_012781_1_786

biotin biosynthesis from 8-amino-7-oxononanoate I
1. Dethiobiotin:sulfur sulfurtransferase (rxn05927_c0), EC 2.8.1.6
   2 S-Adenosyl-L-methionine + 2 Reducedferredoxin + S + Dethiobiotin -> 2 L-Methionine + BIOT + 2 Oxidizedferredoxin + 2 5'-Deoxyadenosine  (cytosol)
   Genes: NC_012781_1_786

PWY-8275
1. pyruvate ferredoxin oxidoreductase (rxn05938_c0), EC 1.2.7.1
   H+ + CO2 + Acetyl-CoA + 2 Reducedferredoxin <-> Pyruvate + CoA + 2 Oxidizedferredoxin  (cytosol)

PYR-ACCOA-FROX
1. pyruvate ferredoxin oxidoreductase (rxn05938_c0), EC 1.2.7.1
   H+ + CO2 + Acetyl-CoA + 2 Reducedferredoxin <-> Pyruvate + CoA + 2 Oxidizedferredoxin  (cytosol)

queuosine biosynthesis
1. tRNA-guanine:queuine tRNA-ribosyltransferase (rxn06485_c0), EC 2.4.2.29
   Base Q + tRNA guanine <-> H+ + Guanine + tRNA queuine  (cytosol)
   Genes: NC_012781_1_1658

queuosine biosynthesis II (queuine salvage)
1. tRNA-guanine:queuine tRNA-ribosyltransferase (rxn06485_c0), EC 2.4.2.29
   Base Q + tRNA guanine <-> H+ + Guanine + tRNA queuine  (cytosol)
   Genes: NC_012781_1_1658

queuosine biosynthesis III (queuosine salvage)
1. tRNA-guanine:queuine tRNA-ribosyltransferase (rxn06485_c0), EC 2.4.2.29
   Base Q + tRNA guanine <-> H+ + Guanine + tRNA queuine  (cytosol)
   Genes: NC_012781_1_1658

polymyxin resistance
1. rxn07474 (rxn07474_c0), EC 2.6.1.92, 2.6.1.87
   L-Glutamate + UDP-L-Ara4O <-> 2-Oxoglutarate + UDP-L-Ara4N  (cytosol)
   Genes: NC_012781_1_2317 or NC_012781_1_2874
2. Proline dehydrogenase (rxn09188_c0), EC 2.6.1.92, 2.6.1.87
   FAD + L-Proline -> FADH2 + 1-Pyrroline-5-carboxylate  (cytosol)
   Genes: NC_012781_1_2317 or NC_012781_1_2874

L-carnitine degradation I
1. Carnitine/butyrobetaine antiporter (periplasm) (rxn08263_c0)
   Carnitine [extracellular space] + gamma-butyrobetaine [cytosol] <-> Carnitine [cytosol] + gamma-butyrobetaine [extracellular space]
   Genes: NC_012781_1_2306

D-galactarate degradation I
1. ATP:(R)-glycerate 2-phosphotransferase (rxn08647_c0), EC 2.7.1.165
   ATP + Glycerate -> H+ + ADP + 2-Phospho-D-glycerate  (cytosol)
   Genes: NC_012781_1_450

D-glucarate degradation I
1. ATP:(R)-glycerate 2-phosphotransferase (rxn08647_c0), EC 2.7.1.165
   ATP + Glycerate -> H+ + ADP + 2-Phospho-D-glycerate  (cytosol)
   Genes: NC_012781_1_450

2-O-alpha-mannosyl-D-glycerate degradation
1. ATP:(R)-glycerate 2-phosphotransferase (rxn08647_c0), EC 2.7.1.165
   ATP + Glycerate -> H+ + ADP + 2-Phospho-D-glycerate  (cytosol)
   Genes: NC_012781_1_450

creatinine degradation III
1. beta-ketoacyl-ACP synthase (2) (rxn08766_c0), EC 2.3.1.180
   H+ + Acetyl-CoA + Malonyl-acyl-carrierprotein- -> CO2 + CoA + Acetoacetyl-ACP  (cytosol)
   Genes: NC_012781_1_2783

malonate degradation I (biotin-independent)
1. malonyl-[acyl-carrier-protein] carboxy-lyase (rxn08861_c0), EC 2.3.1.-, 2.3.1.41, 4.1.1.-
   H+ + Malonyl-acyl-carrierprotein- -> CO2 + Acetyl-ACP  (cytosol)

glycine betaine biosynthesis II (Gram-positive bacteria)
1. choline dehydrogenase (rxn10770_c0), EC 1.1.1.1
   NAD + Choline -> H+ + NADH + Betaine aldehyde  (cytosol)
   Genes: NC_012781_1_946

L-malate degradation I
1. malolactic enzyme (rxn11132_c0), EC 4.1.1.101
   H+ + L-Malate -> CO2 + L-Lactate  (cytosol)
   Genes: NC_012781_1_1292

dTDP-N-acetylthomosamine biosynthesis
1. dTDP-4-amino-4,6-dideoxy-D-glucose acetyltransferase (rxn11409_c0), EC 4.6.1.12
   Acetyl-CoA + dTDP-4-amino-4,6-dideoxy-D-galactose -> H+ + CoA + dTDP-4-acetamido-4,6-dideoxy-D-galactose  (cytosol)
   Genes: NC_012781_1_1256 or NC_012781_1_2788

sulfite oxidation II
1. AMP,sulfite:acceptor oxidoreductase (adenosine-5'-phosphosulfate-forming) (rxn11934_c0), EC 1.8.99.2
   APS + FADH2 -> 2 H+ + AMP + FAD + Sulfite  (cytosol)
   Genes: NC_012781_1_2187

aminopropylcadaverine biosynthesis
1. S-adenosylmethioninamine:cadaverine 3-aminopropyltransferase (rxn12049_c0), EC 2.5.1.16
   S-Adenosylmethioninamine + Cadaverine <-> H+ + 5-Methylthioadenosine + Aminopropylcadaverine  (cytosol)
   Genes: NC_012781_1_2964

taurine biosynthesis II
1. (R)-4'-Phosphopantothenate:L-cysteine ligase (rxn12512_c0), EC 6.3.2.5
   ATP + L-Cysteine + 4-phosphopantothenate -> PPi + 2 H+ + AMP + (R)-4'-Phosphopantothenoyl-L-cysteine  (cytosol)
   Genes: NC_012781_1_718

(5R)-carbapenem carboxylate biosynthesis
1. proline oxidase (rxn13741_c0), EC 1.5.1.2
   L-Proline + Ubiquinone-8 -> H+ + 1-Pyrroline-5-carboxylate + Ubiquinol-8  (cytosol)
   Genes: NC_012781_1_1025

proline to cytochrome bo oxidase electron transfer
1. proline oxidase (rxn13741_c0), EC 1.5.1.2
   L-Proline + Ubiquinone-8 -> H+ + 1-Pyrroline-5-carboxylate + Ubiquinol-8  (cytosol)
   Genes: NC_012781_1_1025

phosphinothricin tripeptide biosynthesis
1. acetyl-CoA:phosphinopyruvate C-acetyltransferase(thioester-hydrolysing, carboxymethyl forming) (rxn13965_c0), EC 2.3.3.18
   H2O + 2 H+ + Acetyl-CoA + (Hydroxyphosphinyl)pyruvate -> CoA + 2-Phosphinomethylmalate  (cytosol)
   Genes: NC_012781_1_1743

phosalacine biosynthesis
1. acetyl-CoA:phosphinopyruvate C-acetyltransferase(thioester-hydrolysing, carboxymethyl forming) (rxn13965_c0), EC 2.3.3.18
   H2O + 2 H+ + Acetyl-CoA + (Hydroxyphosphinyl)pyruvate -> CoA + 2-Phosphinomethylmalate  (cytosol)
   Genes: NC_012781_1_1743

phenazine-1-carboxylate biosynthesis
1. (2S)-2-amino-4-deoxychorismate:L-glutamate aminotransferase (rxn13982_c0), EC 2.6.1.86
   L-Glutamate + 2-Amino-2-deoxyisochorismate <-> H+ + L-Glutamine + Chorismate  (cytosol)
   Genes: NC_012781_1_2643

diazepinomicin biosynthesis
1. (2S)-2-amino-4-deoxychorismate:L-glutamate aminotransferase (rxn13982_c0), EC 2.6.1.86
   L-Glutamate + 2-Amino-2-deoxyisochorismate <-> H+ + L-Glutamine + Chorismate  (cytosol)
   Genes: NC_012781_1_2643

D-galacturonate degradation I
1. D-4-Hydroxy-2-oxoglutarate glyoxylate-lyase (rxn15044_c0), EC 4.1.1.112
   (2R)-2-hydroxy-4-oxopentanedioate <-> Pyruvate + Glyoxalate  (cytosol)
   Genes: NC_012781_1_1417 or NC_012781_1_1418

4-deoxy-L-threo-hex-4-enopyranuronate degradation
1. D-4-Hydroxy-2-oxoglutarate glyoxylate-lyase (rxn15044_c0), EC 4.1.1.112
   (2R)-2-hydroxy-4-oxopentanedioate <-> Pyruvate + Glyoxalate  (cytosol)
   Genes: NC_012781_1_1417 or NC_012781_1_1418

D-fructuronate degradation
1. D-4-Hydroxy-2-oxoglutarate glyoxylate-lyase (rxn15044_c0), EC 4.1.1.112
   (2R)-2-hydroxy-4-oxopentanedioate <-> Pyruvate + Glyoxalate  (cytosol)
   Genes: NC_012781_1_1417 or NC_012781_1_1418

D-glucosaminate degradation
1. D-4-Hydroxy-2-oxoglutarate glyoxylate-lyase (rxn15044_c0), EC 4.1.1.112
   (2R)-2-hydroxy-4-oxopentanedioate <-> Pyruvate + Glyoxalate  (cytosol)
   Genes: NC_012781_1_1417 or NC_012781_1_1418

3,6-anhydro-alpha-L-galactopyranose degradation
1. D-4-Hydroxy-2-oxoglutarate glyoxylate-lyase (rxn15044_c0), EC 4.1.1.112
   (2R)-2-hydroxy-4-oxopentanedioate <-> Pyruvate + Glyoxalate  (cytosol)
   Genes: NC_012781_1_1417 or NC_012781_1_1418

NADH repair (prokaryotes)
1. ADP-dependent NAD(P)H-hydrate dehydratase (rxn23414_c0), EC 4.2.1.136
   ADP + (6S)-6-beta-Hydroxy-1,4,5,6-tetrahydronicotinamide-adenine dinucleotide 2'-phosphate -> Phosphate + 3 H+ + AMP + NADPH  (cytosol)
   Genes: NC_012781_1_1738
2. ADP-dependent NAD(P)H-hydrate dehydratase (rxn26454_c0), EC 4.2.1.136
   ADP + (6S)-6-beta-Hydroxy-1,4,5,6-tetrahydronicotinamide-adenine dinucleotide -> Phosphate + 2 H+ + AMP + NADH  (cytosol)
   Genes: NC_012781_1_1738

NADPH repair (prokaryotes)
1. ADP-dependent NAD(P)H-hydrate dehydratase (rxn23414_c0), EC 4.2.1.136
   ADP + (6S)-6-beta-Hydroxy-1,4,5,6-tetrahydronicotinamide-adenine dinucleotide 2'-phosphate -> Phosphate + 3 H+ + AMP + NADPH  (cytosol)
   Genes: NC_012781_1_1738
2. ADP-dependent NAD(P)H-hydrate dehydratase (rxn26454_c0), EC 4.2.1.136
   ADP + (6S)-6-beta-Hydroxy-1,4,5,6-tetrahydronicotinamide-adenine dinucleotide -> Phosphate + 2 H+ + AMP + NADH  (cytosol)
   Genes: NC_012781_1_1738

acetate formation from acetyl-CoA (succinate)
1. RXN-8807 (rxn25164_c0), EC 2.8.3.18
   Acetyl-CoA + Succinate <-> Acetate + Succinyl-CoA  (cytosol)
   Genes: NC_012781_1_2726

[2Fe-2S] iron-sulfur cluster biosynthesis
1. RXN-9787 (rxn25837_c0), EC 2.8.1.7
   L-Cysteine + a [ThiI sulfur-carrier protein]-L-cysteine -> L-Alanine + a ThiI persulfide  (cytosol)
   Genes: NC_012781_1_1678 or NC_012781_1_271
2. RXN-9788 (rxn25838_c0), EC 2.8.1.7
   2 Reducedferredoxin + a ThiI persulfide + Adenylated-ThiS-Proteins -> AMP + 2 Oxidizedferredoxin + a [ThiI sulfur-carrier protein]-L-cysteine + C-terminal Gly-NH-CH(2)-C(O)SH residue  (cytosol)
   Genes: NC_012781_1_1678 or NC_012781_1_271

tRNA-uridine 2-thiolation and selenation (bacteria)
1. RXN-9787 (rxn25837_c0), EC 2.8.1.7
   L-Cysteine + a [ThiI sulfur-carrier protein]-L-cysteine -> L-Alanine + a ThiI persulfide  (cytosol)
   Genes: NC_012781_1_1678 or NC_012781_1_271
2. RXN-9788 (rxn25838_c0), EC 2.8.1.7
   2 Reducedferredoxin + a ThiI persulfide + Adenylated-ThiS-Proteins -> AMP + 2 Oxidizedferredoxin + a [ThiI sulfur-carrier protein]-L-cysteine + C-terminal Gly-NH-CH(2)-C(O)SH residue  (cytosol)
   Genes: NC_012781_1_1678 or NC_012781_1_271

bis(guanylyl molybdopterin) cofactor sulfurylation
1. RXN-9787 (rxn25837_c0), EC 2.8.1.7
   L-Cysteine + a [ThiI sulfur-carrier protein]-L-cysteine -> L-Alanine + a ThiI persulfide  (cytosol)
   Genes: NC_012781_1_1678 or NC_012781_1_271
2. RXN-9788 (rxn25838_c0), EC 2.8.1.7
   2 Reducedferredoxin + a ThiI persulfide + Adenylated-ThiS-Proteins -> AMP + 2 Oxidizedferredoxin + a [ThiI sulfur-carrier protein]-L-cysteine + C-terminal Gly-NH-CH(2)-C(O)SH residue  (cytosol)
   Genes: NC_012781_1_1678 or NC_012781_1_271

cytidylyl molybdenum cofactor sulfurylation
1. RXN-9787 (rxn25837_c0), EC 2.8.1.7
   L-Cysteine + a [ThiI sulfur-carrier protein]-L-cysteine -> L-Alanine + a ThiI persulfide  (cytosol)
   Genes: NC_012781_1_1678 or NC_012781_1_271
2. RXN-9788 (rxn25838_c0), EC 2.8.1.7
   2 Reducedferredoxin + a ThiI persulfide + Adenylated-ThiS-Proteins -> AMP + 2 Oxidizedferredoxin + a [ThiI sulfur-carrier protein]-L-cysteine + C-terminal Gly-NH-CH(2)-C(O)SH residue  (cytosol)
   Genes: NC_012781_1_1678 or NC_012781_1_271

L-alanine biosynthesis III
1. RXN-9787 (rxn25837_c0), EC 2.8.1.7
   L-Cysteine + a [ThiI sulfur-carrier protein]-L-cysteine -> L-Alanine + a ThiI persulfide  (cytosol)
   Genes: NC_012781_1_1678 or NC_012781_1_271
2. RXN-9788 (rxn25838_c0), EC 2.8.1.7
   2 Reducedferredoxin + a ThiI persulfide + Adenylated-ThiS-Proteins -> AMP + 2 Oxidizedferredoxin + a [ThiI sulfur-carrier protein]-L-cysteine + C-terminal Gly-NH-CH(2)-C(O)SH residue  (cytosol)
   Genes: NC_012781_1_1678 or NC_012781_1_271

INULIN-DEGRADATION
1. TRANS-RXNAVI-26732.ce.brachyexp.NYSTOSE_NYSTOSE (rxn29776_c0)
   H2O [cytosol] + ATP [cytosol] + (2,1-beta-D-fructan) [extracellular space] -> Phosphate [cytosol] + H+ [cytosol] + ADP [cytosol] + (2,1-beta-D-fructan) [cytosol]
   Genes: NC_012781_1_226

5,6-dimethylbenzimidazole biosynthesis II (anaerobic)
1. 5-hydroxybenzimidazole synthase (rxn41668_c0), EC 4.1.99.23
   S-Adenosyl-L-methionine + NADH + AIR -> Phosphate + H+ + NH3 + NAD + L-Methionine + Formate + 5'-Deoxyadenosine + 5-hydroxybenzimidazole  (cytosol)
   Genes: NC_012781_1_2235

PWY-8095
1. 5-hydroxybenzimidazole synthase (rxn41668_c0), EC 4.1.99.23
   S-Adenosyl-L-methionine + NADH + AIR -> Phosphate + H+ + NH3 + NAD + L-Methionine + Formate + 5'-Deoxyadenosine + 5-hydroxybenzimidazole  (cytosol)
   Genes: NC_012781_1_2235

PWY-8096
1. 5-hydroxybenzimidazole synthase (rxn41668_c0), EC 4.1.99.23
   S-Adenosyl-L-methionine + NADH + AIR -> Phosphate + H+ + NH3 + NAD + L-Methionine + Formate + 5'-Deoxyadenosine + 5-hydroxybenzimidazole  (cytosol)
   Genes: NC_012781_1_2235

PWY-8097
1. 5-hydroxybenzimidazole synthase (rxn41668_c0), EC 4.1.99.23
   S-Adenosyl-L-methionine + NADH + AIR -> Phosphate + H+ + NH3 + NAD + L-Methionine + Formate + 5'-Deoxyadenosine + 5-hydroxybenzimidazole  (cytosol)
   Genes: NC_012781_1_2235

PWY-8431
1. 2-iminopropanoate deaminase (rxn44493_c0), EC 3.5.99.10
   H2O + 2-iminiopropanoate -> Pyruvate + NH3  (cytosol)

D-serine degradation
1. 2-iminopropanoate deaminase (rxn44493_c0), EC 3.5.99.10
   H2O + 2-iminiopropanoate -> Pyruvate + NH3  (cytosol)

L-tryptophan degradation II (via pyruvate)
1. 2-iminopropanoate deaminase (rxn44493_c0), EC 3.5.99.10
   H2O + 2-iminiopropanoate -> Pyruvate + NH3  (cytosol)

sulfoquinovosyl diacylglycerides and sulfoquinovosyl glycerol degradation
1. sulfoquinovosidase (rxn47991_c0), EC 3.2.1.199
   H2O + 1-(6-sulfo-alpha-D-quinovosyl)glycerol -> Glycerol + 6-deoxy-6-sulfo-D-glucopyranose  (cytosol)
   Genes: NC_012781_1_2294

sulfoquinovose degradation I
1. sulfoquinovose isomerase (rxn48462_c0), EC 5.3.1.31
   6-deoxy-6-sulfo-D-glucopyranose <-> 6-deoxy-6-sulfo-D-fructofuranose  (cytosol)
   Genes: NC_012781_1_2292

sulfoquinovose degradation III
1. sulfoquinovose isomerase (rxn48462_c0), EC 5.3.1.31
   6-deoxy-6-sulfo-D-glucopyranose <-> 6-deoxy-6-sulfo-D-fructofuranose  (cytosol)
   Genes: NC_012781_1_2292

sulfoquinovose degradation V
1. sulfoquinovose isomerase (rxn48462_c0), EC 5.3.1.31
   6-deoxy-6-sulfo-D-glucopyranose <-> 6-deoxy-6-sulfo-D-fructofuranose  (cytosol)
   Genes: NC_012781_1_2292

sulfoquinovose degradation VI
1. sulfoquinovose isomerase (rxn48462_c0), EC 5.3.1.31
   6-deoxy-6-sulfo-D-glucopyranose <-> 6-deoxy-6-sulfo-D-fructofuranose  (cytosol)
   Genes: NC_012781_1_2292

NADP-RED-FD-NADH
1. Coupled NADP reduction via ferredoxin and NADH (Nfn) (rxn90018_c0), EC 1.6.1.4
   H+ + 2 NADP + NADH + 2 Reducedferredoxin -> NAD + 2 NADPH + 2 Oxidizedferredoxin  (cytosol)
   Genes: NC_012781_1_1609

pyruvate fermentation to propanoate II (acrylate pathway)
1. acryloyl-CoA reductase (rxn90029_c0), EC 1.3.1.95
   NADH + Acrylyl-CoA -> NAD + Propionyl-CoA  (cytosol)
   Genes: NC_012781_1_639 and NC_012781_1_640

NA-TRANSLOCATING-RNF
1. Na(+)-translocating ferredoxin:NAD(+) oxidoreductase complex (rxn90053_c0)
   H+ [cytosol] + NAD [cytosol] + 2 Na+ [cytosol] + 2 Reducedferredoxin [cytosol] -> NADH [cytosol] + 2 Na+ [extracellular space] + 2 Oxidizedferredoxin [cytosol]
   Genes: NC_012781_1_1426 and NC_012781_1_1427 and NC_012781_1_1430 and NC_012781_1_1431

(1,4)-beta-D-xylan degradation
1. Extracellular xylooligosaccharide degradation (rxn90114_c0), EC 3.2.1.37
   9 H2O + Xylan-b-1-4-e0 -> 10 Xylose  (extracellular space)
   Genes: NC_012781_1_3252 or NC_012781_1_899

trehalose biosynthesis V
1. debranching enzyme, glycogen α-1,6-glucanohydrolase (rxn90123_c0), EC 3.2.1.68
   H2O + Glycogen -> Maltose + Amylotriose  (extracellular space)
   Genes: NC_012781_1_2627